Cardiolipin Biosynthesis CL(i-12:0/a-25:0/i-13:0/a-17:0) (SMP0050866, PW051774)

Organism: Homo sapiens
Category: Disease

Description:
Cardiolipin (CL) is an important component of the inner mitochondrial membrane where it constitutes about 20% of the total lipid composition. It is essential for the optimal function of numerous enzymes that are involved in mitochondrial energy metabolism. (Wikipedia) Cardiolipin biosynthesis occurs mainly in the mitochondria, but there also exists an alternative synthesis route for CDP-diacylglycerol that takes place in the endoplasmic reticulum. This second route may supplement this pathway. All membrane-localized enzymes are coloured dark green in the image. First, dihydroxyacetone phosphate (or glycerone phosphate) from glycolysis is used by the cytosolic enzyme glycerol-3-phosphate dehydrogenase [NAD(+)] to synthesize sn-glycerol 3-phosphate. Second, the mitochondrial outer membrane enzyme glycerol-3-phosphate acyltransferase esterifies an acyl-group to the sn-1 position of sn-glycerol 3-phosphate to form 1-acyl-sn-glycerol 3-phosphate (lysophosphatidic acid or LPA). Third, the enzyme 1-acyl-sn-glycerol-3-phosphate acyltransferase converts LPA into phosphatidic acid (PA or 1,2-diacyl-sn-glycerol 3-phosphate) by esterifying an acyl-group to the sn-2 position of the glycerol backbone. PA is then transferred to the inner mitochondrial membrane to continue cardiolipin synthesis. Fourth, magnesium-dependent phosphatidate cytidylyltransferase catalyzes the conversion of PA into CDP-diacylglycerol. Fifth, CDP-diacylglycerol--glycerol-3-phosphate 3-phosphatidyltransferase synthesizes phosphatidylglycerophosphate (PGP). Sixth, phosphatidylglycerophosphatase and protein-tyrosine phosphatase dephosphorylates PGP to form phosphatidylglycerol (PG). Last, cardiolipin synthase catalyzes the synthesis of cardiolipin by transferring a phosphatidyl group from a second CDP-diacylglycerol to PG. It requires a divalent metal cation cofactor. Newly synthesized cardiolipins undergo remodeling, a process carried out by the enzyme tafazzin. A mutated tafazzin gene disrupts this post-synthetic remodeling and causes Barth syndrome (BTHS), an X-linked human disease (PMID: 16973164). BTHS patients seem to lack acyl specificity and consequently, many potential cardiolipin species can exist (PMID: 16226238).

Reactions and transport:
1. NADH + Dihydroxyacetone phosphate + Hydrogen Ion => NAD + Glycerol 3-phosphate; catalysed by Glycerol-3-phosphate dehydrogenase [NAD(+)], cytoplasmic (GPD1)
2. Isododecanoyl-CoA + Glycerol 3-phosphate => Coenzyme A + LPA(i-12:0/0:0); catalysed by Glycerol-3-phosphate acyltransferase 1, mitochondrial (GPAM)
3. LPA(i-12:0/0:0) + Anteisopentacosanoyl-CoA => Coenzyme A + PA(i-12:0/a-25:0); catalysed by 1-acyl-sn-glycerol-3-phosphate acyltransferase epsilon (AGPAT5)
4. PA(i-12:0/a-25:0) + Cytidine triphosphate => CDP-DG(i-12:0/a-25:0) + Pyrophosphate; catalysed by Phosphatidate cytidylyltransferase 2 (CDS2); EC 2.7.7.41
5. CDP-DG(i-12:0/a-25:0) + Glycerol 3-phosphate => Cytidine monophosphate + PGP(i-12:0/a-25:0); catalysed by CDP-diacylglycerol--glycerol-3-phosphate 3-phosphatidyltransferase, mitochondrial (PGS1); EC 2.7.8.5
6. Water + PGP(i-12:0/a-25:0) => PG(i-12:0/a-25:0) + Phosphate; catalysed by Phosphatidylglycerophosphatase and protein-tyrosine phosphatase 1 (PTPMT1)
7. PG(i-12:0/a-25:0) + CDP-DG(i-13:0/a-17:0) => Cytidine monophosphate + CL(i-12:0/a-25:0/i-13:0/a-17:0); catalysed by Cardiolipin synthase (CRLS1)

Linked pathways:
Glycolysis via Dihydroxyacetone phosphate

Proteins:
Phosphatidate cytidylyltransferase 2 (CDS2, O95674); Cardiolipin synthase (CRLS1, Q9UJA2); CDP-diacylglycerol--glycerol-3-phosphate 3-phosphatidyltransferase, mitochondrial (PGS1, Q32NB8); Glycerol-3-phosphate acyltransferase 1, mitochondrial (GPAM, Q9HCL2); Glycerol-3-phosphate dehydrogenase [NAD(+)], cytoplasmic (GPD1, P21695); Phosphatidylglycerophosphatase and protein-tyrosine phosphatase 1 (PTPMT1, Q8WUK0); 1-acyl-sn-glycerol-3-phosphate acyltransferase epsilon (AGPAT5, Q9NUQ2)

Metabolites:
Anteisopentacosanoyl-CoA; CDP-DG(i-12:0/a-25:0); CDP-DG(i-13:0/a-17:0); CL(i-12:0/a-25:0/i-13:0/a-17:0); Coenzyme A; Cytidine monophosphate; Cytidine triphosphate; Dihydroxyacetone phosphate; Glycerol 3-phosphate; Hydrogen Ion; Isododecanoyl-CoA; LPA(i-12:0/0:0); NAD; NADH; PA(i-12:0/a-25:0); PG(i-12:0/a-25:0); PGP(i-12:0/a-25:0); Phosphate; Pyrophosphate; Water

References:
PMID 16678169, PMID 21173190, PMID 22409430, PMID 18238778, PMID 16460752, PMID 24549054, PMID 7772607, PMID 14702039, PMID 17974005